cl2-2b_transposed_filled_constrained (YahyaFarooqi/AntiGEM): Transport, extracellular
Organism: Bacillus subtilis subsp. subtilis str. 168
8 reactions and 6 genes.
The model file names no subsystems; reactions are grouped by the subsystem or pathway that their identifiers have in BiGG, VMH, KEGG or MetaCyc, so a group may be only a fragment of its pathway.

1. Acetate reversible transport via proton symport
   Acetate [cytosol] + H+ [cytosol] => Acetate [extracellular space] + H+ [extracellular space]

2. CO2 transporter via diffusion
   CO2 [cytosol] => CO2 [extracellular space]

3. Citrate reversible transport via symport
   Citrate [extracellular space] + H+ [extracellular space] <=> Citrate [cytosol] + H+ [cytosol]
   Genes: cimH [BSU38770] or yraO [BSU26860]

4. H2O transport via diffusion
   H2O [cytosol] => H2O [extracellular space]

5. Glycolate transport via proton symport, reversible
   Glycolate [cytosol] + H+ [cytosol] => Glycolate [extracellular space] + H+ [extracellular space]
   Genes: lctP [BSU03060] or lutP [BSU34190]

6. O2 transport  diffusion
   O2 [extracellular space] => O2 [cytosol]

7. Ammonia reversible transport
   Ammonium [extracellular space] <=> Ammonium [cytosol]
   Genes: amtB [BSU36510]

8. Phosphate reversible transport via symport
   H+ [extracellular space] + Phosphate [extracellular space] => H+ [cytosol] + Phosphate [cytosol]
   Genes: pitB [BSU12840]

Genes: cimH, yraO, lctP, lutP, amtB, pitB